Thiamine metabolism in Staphylococcus aureus M1309
Subsystem of AGORA2 Staphylococcus aureus M1309, a genome-scale metabolic model of Staphylococcus aureus M1309, version 2.01. It holds 9 reactions and 9 genes.

reaction | equation | compartment | EC | gene rule | PMID
THII: tRNA uracil 4-sulfurtransferase | Adenylyl-[ThiS protein] + S-sulfanylcysteine-[IscS protein] + Nicotinamide adenine dinucleotide phosphate - reduced <=> AMP + HS-[IscS protein] + Nicotinamide adenine dinucleotide phosphate + Thiocarboxy-[ThiS protein] | cytosol | - | 1169274.3.1693_21.peg | -
THZPSN: thiazole phosphate synthesis | ATP + L-cysteine + 1-deoxy-D-xylulose 5-phosphate + L-tyrosine => 4-Hydroxy-benzyl alcohol + 4-Methyl-5-(2-phosphoethyl)-thiazole + L-alanine + AMP + Carbon dioxide + Water + proton + Diphosphate | cytosol | - | unknown genes and WWM_RS12090 | -
TMPPP: thiamine-phosphate diphosphorylase | 2-Methyl-4-amino-5-hydroxymethylpyrimidine diphosphate + 4-Methyl-5-(2-phosphoethyl)-thiazole + proton => Diphosphate + Thiamin monophosphate | cytosol | 2.5.1.3 | WWM_RS14440 | -
TMPPP_1: Thiamine-phosphate diphosphorylase | 2-Methyl-4-amino-5-hydroxymethylpyrimidine diphosphate + 4-Methyl-5-[2-(phosphonooxy)ethyl]-1,3-thiazole-2-carboxylate + 2 proton <=> Carbon dioxide + Diphosphate + Thiamin monophosphate | cytosol | - | 1169274.3.2049_5.peg | -
TMDPK: Thiamin Pyrophosphokinase (Ec 2.7.6.2) | ATP + Thiamin => AMP + proton + Thiamine diphosphate | cytosol | 2.7.6.2 | WWM_RS09795 | -
TMN: thiaminase | Water + Thiamin => 4-Amino-5-hydroxymethyl-2-methylpyrimidine + 4-Methyl-5-(2-hydroxyethyl)-thiazole + proton | cytosol | 3.5.99.2 | WWM_RS14455 | -
HMPK1: hydroxymethylpyrimidine kinase (ATP) | 4-Amino-5-hydroxymethyl-2-methylpyrimidine + ATP => 4-Amino-2-methyl-5-phosphomethylpyrimidine + ADP + proton | cytosol | 2.7.1.49 | WWM_RS14450 | -
PMPK: phosphomethylpyrimidine kinase | 4-Amino-2-methyl-5-phosphomethylpyrimidine + ATP => 2-Methyl-4-amino-5-hydroxymethylpyrimidine diphosphate + ADP | cytosol | 2.7.4.7 | 1169274.3.2051_18.peg | -
HETZK: hydroxyethylthiazole kinase | 4-Methyl-5-(2-hydroxyethyl)-thiazole + ATP => 4-Methyl-5-(2-phosphoethyl)-thiazole + ADP + proton | cytosol | 2.7.1.50 | WWM_RS14445 | -

Genes: WWM_RS14445, WWM_RS14450, 1169274.3.2051_18.peg, 1169274.3.1693_21.peg, WWM_RS12090, WWM_RS09795, WWM_RS14455, WWM_RS14440, 1169274.3.2049_5.peg